Pathway: Fatty acid metabolism - Shinella sumterensis
KEGG pathway ssum01212
Organism: Shinella sumterensis (Prokaryotes > Bacteria > Alphaproteobacteria > Shinella)
The steps and any description are KEGG's general ones. This genome's genes are matched to them by orthology.
Class: Pathway map

## Fatty acid biosynthesis, elongation (module M00083, complete in this genome)
(1) Acetyl-[acyl-carrier protein] + Malonyl-[acyl-carrier protein] => Acetoacetyl-[acp]. Acetyl-[acyl-carrier protein] + Malonyl-[acyl-carrier protein] <=> Acetoacetyl-[acp] + CO2 + Acyl-carrier protein (R04355, EC 2.3.1.179, 2.3.1.41). Catalysed by 3-oxoacyl-[acyl-carrier-protein] synthase I: fabB (Q9314_07990); 3-oxoacyl-[acyl-carrier-protein] synthase II: fabF (Q9314_04435), Q9314_18165, Q9314_18170.
(2) Acetoacetyl-[acp] => (3R)-3-Hydroxybutanoyl-[acyl-carrier protein]. (3R)-3-Hydroxybutanoyl-[acyl-carrier protein] + NADP+ <=> Acetoacetyl-[acp] + NADPH + H+ (R04533, EC 1.1.1.100). Catalysed by 3-oxoacyl-[acyl-carrier protein] reductase: fabG (Q9314_04445), Q9314_05290, Q9314_13040, Q9314_13045, Q9314_13520, Q9314_20840, Q9314_21710, Q9314_22835, Q9314_23870, Q9314_24600, Q9314_24785, Q9314_25465, Q9314_26455, Q9314_26460, Q9314_27265, Q9314_28015.
(3) (3R)-3-Hydroxybutanoyl-[acyl-carrier protein] => But-2-enoyl-[acyl-carrier protein]. (3R)-3-Hydroxybutanoyl-[acyl-carrier protein] <=> But-2-enoyl-[acyl-carrier protein] + H2O (R04428, EC 4.2.1.59). Catalysed by 3-hydroxyacyl-[acyl-carrier protein] dehydratase / trans-2-decenoyl-[acyl-carrier protein] isomerase: fabA (Q9314_07985); 3-hydroxyacyl-[acyl-carrier-protein] dehydratase: fabZ (Q9314_01855), Q9314_18160.
(4) But-2-enoyl-[acyl-carrier protein] => Butyryl-[acp]. Butyryl-[acp] + NAD+ <=> But-2-enoyl-[acyl-carrier protein] + NADH + H+ (R04429, EC 1.3.1.9). Catalysed by enoyl-[acyl-carrier protein] reductase I: fabI (Q9314_06500), fabI (Q9314_07995), fabI (Q9314_12290). Alternatively: Butyryl-[acp] + NADP+ <=> But-2-enoyl-[acyl-carrier protein] + NADPH + H+ (R04430, EC 1.3.1.10). Catalysed by enoyl-[acyl-carrier protein] reductase I: fabI.
(5) Butyryl-[acp] + Malonyl-[acyl-carrier protein] => 3-Oxohexanoyl-[acp]. Butyryl-[acp] + Malonyl-[acyl-carrier protein] <=> 3-Oxohexanoyl-[acp] + CO2 + Acyl-carrier protein (R04952, EC 2.3.1.179, 2.3.1.41). Catalysed by 3-oxoacyl-[acyl-carrier-protein] synthase I: fabB; 3-oxoacyl-[acyl-carrier-protein] synthase II: fabF, Q9314_18165, Q9314_18170.
(6) 3-Oxohexanoyl-[acp] => (3R)-3-Hydroxyhexanoyl-[acyl-carrier protein]. (3R)-3-Hydroxyhexanoyl-[acyl-carrier protein] + NADP+ <=> 3-Oxohexanoyl-[acp] + NADPH + H+ (R04953, EC 1.1.1.100). Catalysed by 3-oxoacyl-[acyl-carrier protein] reductase: fabG, Q9314_05290, Q9314_13040, Q9314_13045, Q9314_13520, Q9314_20840, Q9314_21710, Q9314_22835, Q9314_23870, Q9314_24600, Q9314_24785, Q9314_25465, Q9314_26455, Q9314_26460, Q9314_27265, Q9314_28015.
(7) (3R)-3-Hydroxyhexanoyl-[acyl-carrier protein] => trans-Hex-2-enoyl-[acp]. (3R)-3-Hydroxyhexanoyl-[acyl-carrier protein] <=> trans-Hex-2-enoyl-[acp] + H2O (R04954, EC 4.2.1.59). Catalysed by 3-hydroxyacyl-[acyl-carrier protein] dehydratase / trans-2-decenoyl-[acyl-carrier protein] isomerase: fabA; 3-hydroxyacyl-[acyl-carrier-protein] dehydratase: fabZ, Q9314_18160.
(8) trans-Hex-2-enoyl-[acp] => Hexanoyl-[acp]. Hexanoyl-[acp] + NAD+ <=> trans-Hex-2-enoyl-[acp] + NADH + H+ (R04955, EC 1.3.1.9). Catalysed by enoyl-[acyl-carrier protein] reductase I: fabI. Alternatively: Hexanoyl-[acp] + NADP+ <=> trans-Hex-2-enoyl-[acp] + NADPH + H+ (R04956, EC 1.3.1.10). Catalysed by enoyl-[acyl-carrier protein] reductase I: fabI.
(9) Hexanoyl-[acp] + Malonyl-[acyl-carrier protein] => 3-Oxooctanoyl-[acp]. Hexanoyl-[acp] + Malonyl-[acyl-carrier protein] <=> 3-Oxooctanoyl-[acp] + CO2 + Acyl-carrier protein (R04957, EC 2.3.1.179, 2.3.1.41). Catalysed by 3-oxoacyl-[acyl-carrier-protein] synthase I: fabB; 3-oxoacyl-[acyl-carrier-protein] synthase II: fabF, Q9314_18165, Q9314_18170.
(10) 3-Oxooctanoyl-[acp] => (3R)-3-Hydroxyoctanoyl-[acyl-carrier protein]. (3R)-3-Hydroxyoctanoyl-[acyl-carrier protein] + NADP+ <=> 3-Oxooctanoyl-[acp] + NADPH + H+ (R04536, EC 1.1.1.100). Catalysed by 3-oxoacyl-[acyl-carrier protein] reductase: fabG, Q9314_05290, Q9314_13040, Q9314_13045, Q9314_13520, Q9314_20840, Q9314_21710, Q9314_22835, Q9314_23870, Q9314_24600, Q9314_24785, Q9314_25465, Q9314_26455, Q9314_26460, Q9314_27265, Q9314_28015.
(11) (3R)-3-Hydroxyoctanoyl-[acyl-carrier protein] => trans-Oct-2-enoyl-[acp]. (3R)-3-Hydroxyoctanoyl-[acyl-carrier protein] <=> trans-Oct-2-enoyl-[acp] + H2O (R04537, EC 4.2.1.59). Catalysed by 3-hydroxyacyl-[acyl-carrier protein] dehydratase / trans-2-decenoyl-[acyl-carrier protein] isomerase: fabA; 3-hydroxyacyl-[acyl-carrier-protein] dehydratase: fabZ, Q9314_18160.
(12) trans-Oct-2-enoyl-[acp] => Octanoyl-[acp]. Octanoyl-[acp] + NAD+ <=> trans-Oct-2-enoyl-[acp] + NADH + H+ (R04958, EC 1.3.1.9). Catalysed by enoyl-[acyl-carrier protein] reductase I: fabI. Alternatively: Octanoyl-[acp] + NADP+ <=> trans-Oct-2-enoyl-[acp] + NADPH + H+ (R04959, EC 1.3.1.10). Catalysed by enoyl-[acyl-carrier protein] reductase I: fabI.
(13) Octanoyl-[acp] + Malonyl-[acyl-carrier protein] => 3-Oxodecanoyl-[acp]. Octanoyl-[acp] + Malonyl-[acyl-carrier protein] <=> 3-Oxodecanoyl-[acp] + CO2 + Acyl-carrier protein (R04960, EC 2.3.1.179, 2.3.1.41). Catalysed by 3-oxoacyl-[acyl-carrier-protein] synthase I: fabB; 3-oxoacyl-[acyl-carrier-protein] synthase II: fabF, Q9314_18165, Q9314_18170.
(14) 3-Oxodecanoyl-[acp] => (3R)-3-Hydroxydecanoyl-[acyl-carrier protein]. (3R)-3-Hydroxydecanoyl-[acyl-carrier protein] + NADP+ <=> 3-Oxodecanoyl-[acp] + NADPH (R04534, EC 1.1.1.100). Catalysed by 3-oxoacyl-[acyl-carrier protein] reductase: fabG, Q9314_05290, Q9314_13040, Q9314_13045, Q9314_13520, Q9314_20840, Q9314_21710, Q9314_22835, Q9314_23870, Q9314_24600, Q9314_24785, Q9314_25465, Q9314_26455, Q9314_26460, Q9314_27265, Q9314_28015.
(15) (3R)-3-Hydroxydecanoyl-[acyl-carrier protein] => trans-Dec-2-enoyl-[acp]. (3R)-3-Hydroxydecanoyl-[acyl-carrier protein] <=> trans-Dec-2-enoyl-[acp] + H2O (R04535, EC 4.2.1.59). Catalysed by 3-hydroxyacyl-[acyl-carrier protein] dehydratase / trans-2-decenoyl-[acyl-carrier protein] isomerase: fabA; 3-hydroxyacyl-[acyl-carrier-protein] dehydratase: fabZ, Q9314_18160.
(16) trans-Dec-2-enoyl-[acp] => Decanoyl-[acp]. Decanoyl-[acp] + NAD+ <=> trans-Dec-2-enoyl-[acp] + NADH + H+ (R04961, EC 1.3.1.9). Catalysed by enoyl-[acyl-carrier protein] reductase I: fabI. Alternatively: Decanoyl-[acp] + NADP+ <=> trans-Dec-2-enoyl-[acp] + NADPH + H+ (R04962, EC 1.3.1.10). Catalysed by enoyl-[acyl-carrier protein] reductase I: fabI.
(17) Decanoyl-[acp] + Malonyl-[acyl-carrier protein] => 3-Oxododecanoyl-[acp]. Decanoyl-[acp] + Malonyl-[acyl-carrier protein] <=> 3-Oxododecanoyl-[acp] + CO2 + Acyl-carrier protein (R04963, EC 2.3.1.179, 2.3.1.41). Catalysed by 3-oxoacyl-[acyl-carrier-protein] synthase I: fabB; 3-oxoacyl-[acyl-carrier-protein] synthase II: fabF, Q9314_18165, Q9314_18170.
(18) 3-Oxododecanoyl-[acp] => (3R)-3-Hydroxydodecanoyl-[acyl-carrier protein]. (3R)-3-Hydroxydodecanoyl-[acyl-carrier protein] + NADP+ <=> 3-Oxododecanoyl-[acp] + NADPH + H+ (R04964, EC 1.1.1.100). Catalysed by 3-oxoacyl-[acyl-carrier protein] reductase: fabG, Q9314_05290, Q9314_13040, Q9314_13045, Q9314_13520, Q9314_20840, Q9314_21710, Q9314_22835, Q9314_23870, Q9314_24600, Q9314_24785, Q9314_25465, Q9314_26455, Q9314_26460, Q9314_27265, Q9314_28015.
(19) (3R)-3-Hydroxydodecanoyl-[acyl-carrier protein] => trans-Dodec-2-enoyl-[acp]. (3R)-3-Hydroxydodecanoyl-[acyl-carrier protein] <=> trans-Dodec-2-enoyl-[acp] + H2O (R04965, EC 4.2.1.59). Catalysed by 3-hydroxyacyl-[acyl-carrier protein] dehydratase / trans-2-decenoyl-[acyl-carrier protein] isomerase: fabA; 3-hydroxyacyl-[acyl-carrier-protein] dehydratase: fabZ, Q9314_18160.
(20) trans-Dodec-2-enoyl-[acp] => Dodecanoyl-[acyl-carrier protein]. Dodecanoyl-[acyl-carrier protein] + NAD+ <=> trans-Dodec-2-enoyl-[acp] + NADH + H+ (R04724, EC 1.3.1.9). Catalysed by enoyl-[acyl-carrier protein] reductase I: fabI. Alternatively: Dodecanoyl-[acyl-carrier protein] + NADP+ <=> trans-Dodec-2-enoyl-[acp] + NADPH + H+ (R04725, EC 1.3.1.10). Catalysed by enoyl-[acyl-carrier protein] reductase I: fabI.
(21) Dodecanoyl-[acyl-carrier protein] + Malonyl-[acyl-carrier protein] => 3-Oxotetradecanoyl-[acp]. Dodecanoyl-[acyl-carrier protein] + Malonyl-[acyl-carrier protein] <=> 3-Oxotetradecanoyl-[acp] + CO2 + Acyl-carrier protein (R04726, EC 2.3.1.179, 2.3.1.41). Catalysed by 3-oxoacyl-[acyl-carrier-protein] synthase I: fabB; 3-oxoacyl-[acyl-carrier-protein] synthase II: fabF, Q9314_18165, Q9314_18170.
(22) 3-Oxotetradecanoyl-[acp] => (3R)-3-Hydroxytetradecanoyl-[acyl-carrier protein]. (3R)-3-Hydroxytetradecanoyl-[acyl-carrier protein] + NADP+ <=> 3-Oxotetradecanoyl-[acp] + NADPH + H+ (R04566, EC 1.1.1.100). Catalysed by 3-oxoacyl-[acyl-carrier protein] reductase: fabG, Q9314_05290, Q9314_13040, Q9314_13045, Q9314_13520, Q9314_20840, Q9314_21710, Q9314_22835, Q9314_23870, Q9314_24600, Q9314_24785, Q9314_25465, Q9314_26455, Q9314_26460, Q9314_27265, Q9314_28015.
(23) (3R)-3-Hydroxytetradecanoyl-[acyl-carrier protein] => trans-Tetradec-2-enoyl-[acp]. (3R)-3-Hydroxytetradecanoyl-[acyl-carrier protein] <=> trans-Tetradec-2-enoyl-[acp] + H2O (R04568, EC 4.2.1.59). Catalysed by 3-hydroxyacyl-[acyl-carrier protein] dehydratase / trans-2-decenoyl-[acyl-carrier protein] isomerase: fabA; 3-hydroxyacyl-[acyl-carrier-protein] dehydratase: fabZ, Q9314_18160.
(24) trans-Tetradec-2-enoyl-[acp] => Tetradecanoyl-[acp]. Tetradecanoyl-[acp] + NAD+ <=> trans-Tetradec-2-enoyl-[acp] + NADH + H+ (R04966, EC 1.3.1.9). Catalysed by enoyl-[acyl-carrier protein] reductase I: fabI. Alternatively: Tetradecanoyl-[acp] + NADP+ <=> trans-Tetradec-2-enoyl-[acp] + NADPH + H+ (R04967, EC 1.3.1.10). Catalysed by enoyl-[acyl-carrier protein] reductase I: fabI.
(25) Tetradecanoyl-[acp] + Malonyl-[acyl-carrier protein] => 3-Oxohexadecanoyl-[acp]. Tetradecanoyl-[acp] + Malonyl-[acyl-carrier protein] <=> 3-Oxohexadecanoyl-[acp] + CO2 + Acyl-carrier protein (R04968, EC 2.3.1.179, 2.3.1.41). Catalysed by 3-oxoacyl-[acyl-carrier-protein] synthase I: fabB; 3-oxoacyl-[acyl-carrier-protein] synthase II: fabF, Q9314_18165, Q9314_18170.
(26) 3-Oxohexadecanoyl-[acp] => (3R)-3-Hydroxypalmitoyl-[acyl-carrier protein]. (3R)-3-Hydroxypalmitoyl-[acyl-carrier protein] + NADP+ <=> 3-Oxohexadecanoyl-[acp] + NADPH + H+ (R04543, EC 1.1.1.100). Catalysed by 3-oxoacyl-[acyl-carrier protein] reductase: fabG, Q9314_05290, Q9314_13040, Q9314_13045, Q9314_13520, Q9314_20840, Q9314_21710, Q9314_22835, Q9314_23870, Q9314_24600, Q9314_24785, Q9314_25465, Q9314_26455, Q9314_26460, Q9314_27265, Q9314_28015.
(27) (3R)-3-Hydroxypalmitoyl-[acyl-carrier protein] => trans-Hexadec-2-enoyl-[acp]. (3R)-3-Hydroxypalmitoyl-[acyl-carrier protein] <=> trans-Hexadec-2-enoyl-[acp] + H2O (R04544, EC 4.2.1.59). Catalysed by 3-hydroxyacyl-[acyl-carrier protein] dehydratase / trans-2-decenoyl-[acyl-carrier protein] isomerase: fabA; 3-hydroxyacyl-[acyl-carrier-protein] dehydratase: fabZ, Q9314_18160.
(28) trans-Hexadec-2-enoyl-[acp] => Hexadecanoyl-[acp]. Hexadecanoyl-[acp] + NAD+ <=> trans-Hexadec-2-enoyl-[acp] + NADH + H+ (R04969, EC 1.3.1.9). Catalysed by enoyl-[acyl-carrier protein] reductase I: fabI. Alternatively: Hexadecanoyl-[acp] + NADP+ <=> trans-Hexadec-2-enoyl-[acp] + NADPH + H+ (R04970, EC 1.3.1.10). Catalysed by enoyl-[acyl-carrier protein] reductase I: fabI.

## Fatty acid biosynthesis, initiation (module M00082, complete in this genome)
(1) Acetyl-CoA => Malonyl-CoA. ATP + Acetyl-CoA + HCO3- <=> ADP + Orthophosphate + Malonyl-CoA (R00742, EC 6.4.1.2). Catalysed by acetyl-CoA carboxylase, biotin carboxylase subunit: accC (Q9314_03365), Q9314_26420; acetyl-CoA carboxylase carboxyl transferase subunit alpha: Q9314_13300; acetyl-CoA carboxylase carboxyl transferase subunit beta: accD (Q9314_10450); acetyl-CoA carboxylase biotin carboxyl carrier protein: accB (Q9314_03360), Q9314_26415; acetyl-CoA/propionyl-CoA/long-chain acyl-CoA carboxylase, biotin carboxylase, biotin carboxyl carrier protein: Q9314_21640.
(2) Malonyl-CoA => Malonyl-[acyl-carrier protein]. Malonyl-CoA + Acyl-carrier protein <=> CoA + Malonyl-[acyl-carrier protein] (R01626, EC 2.3.1.39). Catalysed by [acyl-carrier-protein] S-malonyltransferase: fabD (Q9314_04450).
(3) From the substrate of step 1: Acetyl-CoA => Acetyl-[acyl-carrier protein]. Reaction R01624. No gene is listed for this step.
(4) Acetyl-[acyl-carrier protein] + Malonyl-[acyl-carrier protein] => Acetoacetyl-[acp]. Reaction R04355 (fabB, fabF, Q9314_18165, Q9314_18170), as in step 1 of module M00083.
Alternative to steps 3-4: Acetyl-CoA + Malonyl-[acyl-carrier protein] => Acetoacetyl-[acp]. Acetyl-CoA + Malonyl-[acyl-carrier protein] <=> Acetoacetyl-[acp] + CoA + CO2 (R10707, EC 2.3.1.180). Catalysed by 3-oxoacyl-[acyl-carrier-protein] synthase III: Q9314_04100.

## beta-Oxidation (module M00087, partly present)
(1) Palmitoyl-CoA => trans-Hexadec-2-enoyl-CoA. Palmitoyl-CoA + FAD <=> trans-Hexadec-2-enoyl-CoA + FADH2 (R01279, EC 1.3.8.7). Catalysed by acyl-CoA dehydrogenase: Q9314_17065.
(2) trans-Hexadec-2-enoyl-CoA <=> (S)-3-Hydroxyhexadecanoyl-CoA. (S)-3-Hydroxyhexadecanoyl-CoA <=> trans-Hexadec-2-enoyl-CoA + H2O (R04738, EC 4.2.1.17). Catalysed by enoyl-CoA hydratase: Q9314_09390; 3-hydroxyacyl-CoA dehydrogenase / enoyl-CoA hydratase / 3-hydroxybutyryl-CoA epimerase: Q9314_08520.
(3) (S)-3-Hydroxyhexadecanoyl-CoA <=> 3-Oxopalmitoyl-CoA. (S)-3-Hydroxyhexadecanoyl-CoA + NAD+ <=> 3-Oxopalmitoyl-CoA + NADH + H+ (R04737, EC 1.1.1.35). Catalysed by 3-hydroxyacyl-CoA dehydrogenase / enoyl-CoA hydratase / 3-hydroxybutyryl-CoA epimerase: Q9314_08520; 3-hydroxyacyl-CoA dehydrogenase: Q9314_27135.
(4) 3-Oxopalmitoyl-CoA <=> Tetradecanoyl-CoA + Acetyl-CoA. Reaction R03991. No gene is listed for this step.
(5) Tetradecanoyl-CoA => trans-Tetradec-2-enoyl-CoA. Tetradecanoyl-CoA + FAD <=> trans-Tetradec-2-enoyl-CoA + FADH2 (R03990, EC 1.3.8.7). Catalysed by acyl-CoA dehydrogenase: Q9314_17065.
(6) trans-Tetradec-2-enoyl-CoA <=> (S)-3-Hydroxytetradecanoyl-CoA. (S)-3-Hydroxytetradecanoyl-CoA <=> trans-Tetradec-2-enoyl-CoA + H2O (R04740, EC 4.2.1.17). Catalysed by enoyl-CoA hydratase: Q9314_09390; 3-hydroxyacyl-CoA dehydrogenase / enoyl-CoA hydratase / 3-hydroxybutyryl-CoA epimerase: Q9314_08520.
(7) (S)-3-Hydroxytetradecanoyl-CoA <=> 3-Oxotetradecanoyl-CoA. (S)-3-Hydroxytetradecanoyl-CoA + NAD+ <=> 3-Oxotetradecanoyl-CoA + NADH (R04739, EC 1.1.1.35). Catalysed by 3-hydroxyacyl-CoA dehydrogenase / enoyl-CoA hydratase / 3-hydroxybutyryl-CoA epimerase: Q9314_08520; 3-hydroxyacyl-CoA dehydrogenase: Q9314_27135.
(8) 3-Oxotetradecanoyl-CoA <=> Lauroyl-CoA + Acetyl-CoA. Reaction R03858. No gene is listed for this step.
(9) Lauroyl-CoA => 2-trans-Dodecenoyl-CoA. Lauroyl-CoA + FAD <=> 2-trans-Dodecenoyl-CoA + FADH2 (R03857, EC 1.3.8.7). Catalysed by acyl-CoA dehydrogenase: Q9314_17065.
(10) 2-trans-Dodecenoyl-CoA <=> (S)-3-Hydroxydodecanoyl-CoA. (S)-3-Hydroxydodecanoyl-CoA <=> 2-trans-Dodecenoyl-CoA + H2O (R04170, EC 4.2.1.17). Catalysed by enoyl-CoA hydratase: Q9314_09390; 3-hydroxyacyl-CoA dehydrogenase / enoyl-CoA hydratase / 3-hydroxybutyryl-CoA epimerase: Q9314_08520.
(11) (S)-3-Hydroxydodecanoyl-CoA <=> 3-Oxododecanoyl-CoA. (S)-3-Hydroxydodecanoyl-CoA + NAD+ <=> 3-Oxododecanoyl-CoA + NADH + H+ (R04741, EC 1.1.1.35). Catalysed by 3-hydroxyacyl-CoA dehydrogenase / enoyl-CoA hydratase / 3-hydroxybutyryl-CoA epimerase: Q9314_08520; 3-hydroxyacyl-CoA dehydrogenase: Q9314_27135.
(12) 3-Oxododecanoyl-CoA <=> Decanoyl-CoA + Acetyl-CoA. Reaction R04742. No gene is listed for this step.
(13) Decanoyl-CoA => trans-Dec-2-enoyl-CoA. Decanoyl-CoA + FAD <=> trans-Dec-2-enoyl-CoA + FADH2 (R04754, EC 1.3.8.7). Catalysed by acyl-CoA dehydrogenase: Q9314_17065.
(14) trans-Dec-2-enoyl-CoA <=> (S)-Hydroxydecanoyl-CoA. (S)-Hydroxydecanoyl-CoA <=> trans-Dec-2-enoyl-CoA + H2O (R04744, EC 4.2.1.17). Catalysed by enoyl-CoA hydratase: Q9314_09390; 3-hydroxyacyl-CoA dehydrogenase / enoyl-CoA hydratase / 3-hydroxybutyryl-CoA epimerase: Q9314_08520.
(15) (S)-Hydroxydecanoyl-CoA <=> 3-Oxodecanoyl-CoA. (S)-Hydroxydecanoyl-CoA + NAD+ <=> 3-Oxodecanoyl-CoA + NADH + H+ (R04743, EC 1.1.1.35). Catalysed by 3-hydroxyacyl-CoA dehydrogenase: Q9314_27135.
(16) 3-Oxodecanoyl-CoA <=> Octanoyl-CoA + Acetyl-CoA. Reaction R03778. No gene is listed for this step.
(17) Octanoyl-CoA => trans-Oct-2-enoyl-CoA. Octanoyl-CoA + FAD <=> trans-Oct-2-enoyl-CoA + FADH2 (R03777, EC 1.3.8.7). Catalysed by acyl-CoA dehydrogenase: Q9314_17065.
(18) trans-Oct-2-enoyl-CoA <=> (S)-3-Hydroxyoctanoyl-CoA. (S)-3-Hydroxyoctanoyl-CoA <=> trans-Oct-2-enoyl-CoA + H2O (R04746, EC 4.2.1.17). Catalysed by enoyl-CoA hydratase: Q9314_09390; 3-hydroxyacyl-CoA dehydrogenase / enoyl-CoA hydratase / 3-hydroxybutyryl-CoA epimerase: Q9314_08520.
(19) (S)-3-Hydroxyoctanoyl-CoA <=> 3-Oxooctanoyl-CoA. (S)-3-Hydroxyoctanoyl-CoA + NAD+ <=> 3-Oxooctanoyl-CoA + NADH + H+ (R04745, EC 1.1.1.35). Catalysed by 3-hydroxyacyl-CoA dehydrogenase / enoyl-CoA hydratase / 3-hydroxybutyryl-CoA epimerase: Q9314_08520; 3-hydroxyacyl-CoA dehydrogenase: Q9314_27135.
(20) 3-Oxooctanoyl-CoA <=> Hexanoyl-CoA + Acetyl-CoA. Reaction R04747. No gene is listed for this step.
(21) Hexanoyl-CoA => trans-Hex-2-enoyl-CoA. Hexanoyl-CoA + FAD <=> trans-Hex-2-enoyl-CoA + FADH2 (R04751, EC 1.3.8.7). Catalysed by acyl-CoA dehydrogenase: Q9314_17065.
(22) trans-Hex-2-enoyl-CoA <=> (S)-Hydroxyhexanoyl-CoA. (S)-Hydroxyhexanoyl-CoA <=> trans-Hex-2-enoyl-CoA + H2O (R04749, EC 4.2.1.17). Catalysed by enoyl-CoA hydratase: Q9314_09390; 3-hydroxyacyl-CoA dehydrogenase / enoyl-CoA hydratase / 3-hydroxybutyryl-CoA epimerase: Q9314_08520.
(23) (S)-Hydroxyhexanoyl-CoA <=> 3-Oxohexanoyl-CoA. (S)-Hydroxyhexanoyl-CoA + NAD+ <=> 3-Oxohexanoyl-CoA + NADH + H+ (R04748, EC 1.1.1.35). Catalysed by 3-hydroxyacyl-CoA dehydrogenase / enoyl-CoA hydratase / 3-hydroxybutyryl-CoA epimerase: Q9314_08520; 3-hydroxyacyl-CoA dehydrogenase: Q9314_27135.
(24) 3-Oxohexanoyl-CoA <=> Butanoyl-CoA + Acetyl-CoA. Acetyl-CoA + Butanoyl-CoA <=> CoA + 3-Oxohexanoyl-CoA (R01177, EC 2.3.1.9). Catalysed by acetyl-CoA C-acetyltransferase: Q9314_06550, Q9314_08515, Q9314_11570, Q9314_12165, Q9314_25515, Q9314_26955.
(25) Butanoyl-CoA <=> Crotonoyl-CoA. Butanoyl-CoA + FAD <=> FADH2 + Crotonoyl-CoA (R01175, EC 1.3.8.7). Catalysed by acyl-CoA dehydrogenase: Q9314_17065.
(26) Crotonoyl-CoA <=> (S)-3-Hydroxybutanoyl-CoA. (S)-3-Hydroxybutanoyl-CoA <=> Crotonoyl-CoA + H2O (R03026, EC 4.2.1.17). Catalysed by enoyl-CoA hydratase: Q9314_09390; 3-hydroxyacyl-CoA dehydrogenase / enoyl-CoA hydratase / 3-hydroxybutyryl-CoA epimerase: Q9314_08520.
(27) (S)-3-Hydroxybutanoyl-CoA <=> Acetoacetyl-CoA. (S)-3-Hydroxybutanoyl-CoA + NAD+ <=> Acetoacetyl-CoA + NADH + H+ (R01975, EC 1.1.1.35). Catalysed by 3-hydroxyacyl-CoA dehydrogenase / enoyl-CoA hydratase / 3-hydroxybutyryl-CoA epimerase: Q9314_08520; 3-hydroxyacyl-CoA dehydrogenase: Q9314_27135.
(28) Acetoacetyl-CoA <=> Acetyl-CoA. 2 Acetyl-CoA <=> CoA + Acetoacetyl-CoA (R00238, EC 2.3.1.9). Catalysed by acetyl-CoA C-acetyltransferase: Q9314_06550, Q9314_08515, Q9314_11570, Q9314_12165, Q9314_25515, Q9314_26955.

## Further reactions
Hexadecanoic acid => Palmitoyl-CoA. ATP + Hexadecanoic acid + CoA <=> AMP + Palmitoyl-CoA + Diphosphate (R01280, EC 6.2.1.3). Catalysed by long-chain-fatty-acid---CoA ligase: Q9314_08695.
Hexadecanoyl-[acp] => 3-Oxostearoyl-[acp]. Hexadecanoyl-[acp] + Malonyl-[acyl-carrier protein] <=> 3-Oxostearoyl-[acp] + Acyl-carrier protein + CO2 (R07762, EC 2.3.1.179, 2.3.1.41). Catalysed by 3-oxoacyl-[acyl-carrier-protein] synthase I: fabB; 3-oxoacyl-[acyl-carrier-protein] synthase II: fabF, Q9314_18165, Q9314_18170.
3-Oxostearoyl-[acp] => (3R)-3-Hydroxyoctadecanoyl-[acyl-carrier protein]. 3-Oxostearoyl-[acp] + NADPH + H+ <=> (3R)-3-Hydroxyoctadecanoyl-[acyl-carrier protein] + NADP+ (R07763, EC 1.1.1.100). Catalysed by 3-oxoacyl-[acyl-carrier protein] reductase: fabG, Q9314_05290, Q9314_13040, Q9314_13045, Q9314_13520, Q9314_20840, Q9314_21710, Q9314_22835, Q9314_23870, Q9314_24600, Q9314_24785, Q9314_25465, Q9314_26455, Q9314_26460, Q9314_27265, Q9314_28015.
(3R)-3-Hydroxyoctadecanoyl-[acyl-carrier protein] => (2E)-Octadecenoyl-[acp]. (3R)-3-Hydroxyoctadecanoyl-[acyl-carrier protein] <=> (2E)-Octadecenoyl-[acp] + H2O (R07764, EC 2.3.1.-, 4.2.1.-). Catalysed by 3-hydroxyacyl-[acyl-carrier-protein] dehydratase: fabZ, Q9314_18160.
(2E)-Octadecenoyl-[acp] => Octadecanoyl-[acyl-carrier protein]. (2E)-Octadecenoyl-[acp] + NADH + H+ <=> Octadecanoyl-[acyl-carrier protein] + NAD+ (R07765, EC 1.3.1.9). Catalysed by enoyl-[acyl-carrier protein] reductase I: fabI.

## Modules complete in this genome
beta-Oxidation, acyl-CoA synthesis (M00086)
Fatty acid biosynthesis, initiation (M00082)
Fatty acid biosynthesis, elongation (M00083)
